A KEGG organism pathway
Organism: Arthrobacter sp. EM1 (Prokaryotes > Bacteria > Actinomycetota > Arthrobacter)
Projected from a reference pathway through KEGG orthologs, so not all of it need apply to this organism.
Only part of this genome's gene assignments is listed here.

## Reactions
Sulfate <=> Adenylyl sulfate. ATP + Sulfate <=> Diphosphate + Adenylyl sulfate (R00529, EC 2.7.7.4). Catalysed by sulfate adenylyltransferase subunit 2: cysD (QI450_13245).
L-Serine => O-Acetyl-L-serine. L-Serine + Acetyl-CoA <=> O-Acetyl-L-serine + CoA (R00586, EC 2.3.1.30). Catalysed by serine O-acetyltransferase: cysE (QI450_09810).
Dimethyl sulfone => Methanesulfonic acid. Dimethyl sulfone + 2 Reduced FMN + 2 Oxygen <=> Methanesulfonic acid + Formaldehyde + 2 FMN + 2 H2O (R10203, EC 1.14.14.35). Catalysed by dimethylsulfone monooxygenase: sfnG (QI450_00435).

This pathway is Sulfur metabolism - Arthrobacter sp. EM1.
KEGG pathway arte00920
Class: Metabolism > Energy metabolism

Sulfur is an essential element for life and the metabolism of organic sulfur compounds plays an important role in the global sulfur cycle. Sulfur occurs in various oxidation states ranging from +6 in sulfate to -2 in sulfide (H2S). Sulfate reduction can occur in both an energy consuming assimilatory pathway and an energy producing dissimilatory pathway. The assimilatory pathway, which is found in a wide range of organisms, produces reduced sulfur compounds for the biosynthesis of S-containing amino acids and does not lead to direct excretion of sulfide. In the dissimilatory pathway, which is restricted to obligatory anaerobic bacterial and archaeal lineages, sulfate (or sulfur) is the terminal electron acceptor of the respiratory chain producing large quantities of inorganic sulfide. Both pathways start from the activation of sulfate by reaction with ATP to form adenylyl sulfate (APS). In the assimilatory pathway APS is converted to 3'-phosphoadenylyl sulfate (PAPS) and then reduced to sulfite, and sulfite is further reduced to sulfide by the assimilatory sulfite reductase. In the dissimilatory pathway APS is directly reduced to sulfite, and sulfite is further reduced to sulfide by the dissimilatory sulfite reductase. The capacity for oxidation of sulfur is quite widespread among bacteria and archaea, comprising phototrophs and chemolithoautotrophs. The SOX (sulfur-oxidation) system is a well-known sulfur oxidation pathway and is found in both photosynthetic and non-photosynthetic sulfur-oxidizing bacteria. Green sulfur bacteria and purple sulfur bacteria carry out anoxygenic photosynthesis with reduced sulfur compounds such as sulfide and elemental sulfur, as well as thiosulfate (in some species with the SOX system), as the electron donor for photoautotrophic growth. In some chemolithoautotrophic sulfur oxidizers (such as Thiobacillus denitrificans), it has been suggested that dissimilatory sulfur reduction enzymes operate in the reverse direction, forming a sulfur oxidation pathway from sulfite to APS and then to sulfate.

## Modules complete in this genome
Cysteine biosynthesis, serine => cysteine (M00021)
